Vitamin B2 metabolism in Enterococcus faecalis B2867
Subsystem of AGORA2 Enterococcus faecalis B2867, a genome-scale metabolic model of Enterococcus faecalis B2867, version 2.01. It holds 6 reactions and 7 genes.

1. Ferroxidase (FERO), EC 1.16.3.1
   4 Fe2+ + 4 H+ + O2 => 4 Fe3+ + 2 H2O  (cytosol)
   Genes: SOS_RS17680 or SOS_RS04995

2. GTP diphosphokinase (GTPDPK), EC 2.7.6.5
   ATP + GTP => AMP + Guanosine 3-diphosphate 5-triphosphate + H+  (cytosol)
   Genes: SOS_RS11580 or SOS_RS14500

3. 5-Nucleotidase (dTMP) (NTD5_a), EC 3.1.3.35, 3.1.3.5, 3.1.3.89
   H2O + NMN => phosphate + N-Ribosylnicotinamide  (cytosol)
   Genes: SOS_RS18690

4. pyrimidine phosphatase (PMDPHT), EC 3.1.3.-
   5-Amino-6-(5-phosphoribitylamino)uracil + H2O => 4-(1-D-Ribitylamino)-5-aminouracil + phosphate  (cytosol)
   Genes: 1157393.3.1088.peg

5. Riboflavin Kinase (RBFK), EC 2.7.1.26
   ATP + Riboflavin => ADP + FMN + H+  (cytosol)
   Genes: 1157393.3.1331_17_19.peg

6. FMN Adenylyltransferase (FMNAT), EC 2.7.7.2
   ATP + FMN + H+ => FAD + Diphosphate  (cytosol)
   Genes: 1157393.3.1331_17_19.peg

Genes: SOS_RS17680, SOS_RS04995, 1157393.3.1331_17_19.peg, SOS_RS11580, SOS_RS14500, SOS_RS18690, 1157393.3.1088.peg